One subsystem of SsalmonicidaATCC50377 (maureencarey/paradigm), a genome-scale metabolic model of an organism or community that the file does not name: 36 reactions and 30 genes.
The model file names no subsystems; reactions are grouped by the subsystem or pathway that their identifiers have in BiGG, VMH, KEGG or MetaCyc, so a group may be only a fragment of its pathway.

- ATP + Dihydropteroate + L-Glutamate -> ADP + 7,8-Dihydrofolate + H+ + Phosphate in the cytosol. Dihydrofolate synthase (EC 6.3.2.17, 6.3.2.12), encoded by SS50377_13420-t26_1-p1.
- D-Erythrose 4-phosphate + H2O + Nicotinamide adenine dinucleotide -> 4-Phospho-D-erythronate + 2 H+ + Nicotinamide adenine dinucleotide - reduced in the cytosol. Erythrose 4-phosphate dehydrogenase (EC 1.2.1.72), encoded by SS50377_13399-t26_1-p1.
- ATP + L-Glutamate + TRNA (Glu) -> AMP + L-Glutamyl-tRNA(Glu) + Diphosphate in the cytosol. Glutamyl-tRNA synthetase (EC 6.1.1.17, 6.1.1.24), encoded by SS50377_11077-t26_1-p1.
- ATP + Nicotinamide adenine dinucleotide -> ADP + H+ + Nicotinamide adenine dinucleotide phosphate in the cytosol. NAD kinase (EC 2.7.1.23), encoded by SS50377_15765-t26_1-p1.
- H2O + Nicotinamide -> Nicotinate + Ammonium in the cytosol. Nicotinamidase (EC 3.5.1.19), encoded by SS50377_18504-t26_1-p1.
- ATP + H2O + Nicotinate + 5-Phospho-alpha-D-ribose 1-diphosphate -> ADP + Nicotinate D-ribonucleotide + Phosphate + Diphosphate in the cytosol. Nicotinic acid mononucleotide pyrophosphorylase (EC 6.3.4.21), encoded by SS50377_13674-t26_1-p1.
- ATP + (R)-Pantothenate -> D-4'-Phosphopantothenate + ADP + H+ in the cytosol. Pantothenate kinase (EC 2.7.1.33), encoded by SS50377_11598-t26_1-p1 or SS50377_15886-t26_1-p1 or SS50377_18430-t26_1-p1.
- D-4'-Phosphopantothenate + CTP + L-Cysteine -> N-((R)-4-Phosphopantothenoyl)-L-cysteine + CMP + H+ + Diphosphate in the cytosol. Phosphopantothenate-cysteine ligase (EC 6.3.2.5), encoded by SS50377_11314-t26_1-p1 or SS50377_11331-t26_1-p1 or SS50377_15981-t26_1-p1.
- N-((R)-4-Phosphopantothenoyl)-L-cysteine + H+ -> CO2 + Pantetheine 4'-phosphate in the cytosol. Phosphopantothenoylcysteine decarboxylase (EC 4.1.1.36), encoded by SS50377_11314-t26_1-p1 or SS50377_11331-t26_1-p1 or SS50377_15981-t26_1-p1.
- ATP + Riboflavin -> ADP + FMN + H+ in the cytosol. Riboflavin kinase (EC 2.7.1.26), encoded by SS50377_13837-t26_1-p1.
- FMN + H+ + Nicotinamide adenine dinucleotide - reduced -> Reduced FMN + Nicotinamide adenine dinucleotide in the cytosol. FMN reductase (EC 1.5.1.42, 1.5.1.36, 1.5.1.39, 1.5.1.41, 1.5.1.-), encoded by SS50377_16942-t26_1-p1.
- FMN + H+ + Nicotinamide adenine dinucleotide phosphate - reduced -> Reduced FMN + Nicotinamide adenine dinucleotide phosphate in the cytosol. FMN reductase (EC 1.5.1.-, 1.5.1.39, 1.5.1.38), encoded by SS50377_13883-t26_1-p1 or SS50377_16430-t26_1-p1.
- ATP + FMN + H+ -> Flavin adenine dinucleotide oxidized + Diphosphate in the cytosol. FMN adenylyltransferase (EC 2.7.7.2), encoded by SS50377_16840-t26_1-p1.
- ATP + L-Cysteine + 1-deoxy-D-xylulose 5-phosphate + L-Tyrosine -> 4-Hydroxy-benzyl alcohol + 4-Methyl-5-(2-phosphoethyl)-thiazole + L-Alanine + AMP + CO2 + H2O + H+ + Diphosphate in the cytosol. Thiazole phosphate synthesis, encoded by (SS50377_15482-t26_1-p1 and SS50377_17252-t26_1-p1) or SS50377_15482-t26_1-p1 or SS50377_17252-t26_1-p1 or SS50377_17876-t26_1-p1.
- L-Alanine + Pyridoxal 5'-phosphate -> Pyridoxamine 5'-phosphate + Pyruvate in the cytosol. Alanine transaminase, encoded by SS50377_17865-t26_1-p1.
- Dethiobiotin + 2 Sulfur -> Biotin + Hydrogen sulfide in the cytosol. Biotin synthase (EC 2.8.1.6), encoded by SS50377_14972-t26_1-p1.
- ATP + Dephospho-CoA -> ADP + Coenzyme A + H+ in the cytosol. Dephospho-CoA kinase (EC 2.7.1.24), encoded by SS50377_15095-t26_1-p1.
- H+ + Nicotinamide adenine dinucleotide phosphate - reduced + Riboflavin -> Nicotinamide adenine dinucleotide phosphate + Reduced riboflavin in the cytosol. Flavin reductase (EC 1.5.1.30, 1.5.1.41), encoded by SS50377_13883-t26_1-p1 or SS50377_16430-t26_1-p1.
- 2-succinyl-5-enolpyruvyl-6-hydroxy-3-cyclohexene-1-carboxylate -> 2-Succinyl-6-hydroxy-2,4-cyclohexadiene-1-carboxylate + Pyruvate in the cytosol. 2-succinyl-6-hydroxy-2,4-cyclohexadiene 1-carboxylate synthase (EC 4.2.99.20), encoded by SS50377_14829-t26_1-p1.
- D-Alanine + Pyridoxal 5'-phosphate -> Pyridoxamine 5'-phosphate + Pyruvate in the cytosol. D-alanine transaminase, encoded by SS50377_17865-t26_1-p1.
- Flavin adenine dinucleotide oxidized + H+ + Nicotinamide adenine dinucleotide phosphate - reduced -> Flavin adenine dinucleotide reduced + Nicotinamide adenine dinucleotide phosphate in the cytosol. FAD reductase (EC 1.5.1.30, 1.5.1.45), encoded by SS50377_13883-t26_1-p1 or SS50377_16430-t26_1-p1.
- L-Cysteine + Dethiobiotin -> L-Alanine + Biotin + 2 H+ in the cytosol. Biotin synthase (ala-L producing), encoded by SS50377_14972-t26_1-p1.
- 2-Amino-4-hydroxy-6-(erythro-1,2,3-trihydroxypropyl)dihydropteridine triphosphate + H2O -> Dihydroneopterin monophosphate + H+ + Diphosphate in the cytosol. Dihydroneopterin triphosphate pyrophosphatase (EC 3.6.1.67), encoded by SS50377_15258-t26_1-p1.
- Dihydroneopterin monophosphate + H2O -> Dihydroneopterin + Phosphate in the cytosol. Dihydroneopterin monophosphate dephosphorylase (EC 3.6.1.-), encoded by SS50377_15258-t26_1-p1 or SS50377_15431-t26_1-p1.
- ATP + Deamino-NAD+ + Ammonium -> AMP + H+ + Nicotinamide adenine dinucleotide + Diphosphate in the cytosol. NAD synthase (nh3) (EC 6.3.5.1, 6.3.1.5), encoded by SS50377_18468-t26_1-p1.
- N1-(5-Phospho-alpha-D-ribosyl)-5,6-dimethylbenzimidazole + H2O -> Phosphate + N1-(alpha-D-ribosyl)-5,6-dimethylbenzimidazole in the cytosol. Alpha-ribazole 5-phosphate phosphatase (EC 3.1.3.73), encoded by SS50377_16976-t26_1-p1.
- ATP + Coenzyme A + O-Succinylbenzoate -> AMP + Diphosphate + O-Succinylbenzoyl-CoA in the cytosol. O-succinylbenzoate-CoA ligase (EC 6.2.1.26), encoded by SS50377_12250-t26_1-p1.
- 4 H+ + IscU with bound [4Fe-4S] cluster -> [4Fe-4S] iron-sulfur cluster + IscU scaffold protein in the cytosol. ISC [4Fe-4S] Transfer, encoded by SS50377_11862-t26_1-p1.
- Flavin adenine dinucleotide reduced + 2 Fe2+ + 2 IscS with bound sulfur + IscU scaffold protein -> Flavin adenine dinucleotide oxidized + 6 H+ + 2 IscS sulfur acceptor protein + IscU with bound [2Fe-2S] cluster in the cytosol. ISC [2Fe-2S] Synthesis, encoded by (SS50377_11862-t26_1-p1 and SS50377_15482-t26_1-p1) or SS50377_11862-t26_1-p1 or SS50377_15482-t26_1-p1.
- L-Cysteine + IscS sulfur acceptor protein -> L-Alanine + IscS with bound sulfur in the cytosol. ISC Cysteine desulfuration, encoded by SS50377_15482-t26_1-p1.
- IscS with bound sulfur + MoaD Protein with bound AMP + Nicotinamide adenine dinucleotide - reduced -> AMP + IscS sulfur acceptor protein + MoaD Protein with thiocarboxylate + Nicotinamide adenine dinucleotide in the cytosol. MoaD sulfuration (nadh, assumed), encoded by SS50377_15482-t26_1-p1.
- Flavin adenine dinucleotide reduced + 2 Fe2+ + 2 IscS with bound sulfur + IscU with bound [2Fe-2S] cluster -> Flavin adenine dinucleotide oxidized + 6 H+ + 2 IscS sulfur acceptor protein + IscU with two bound [2Fe-2S] clusters in the cytosol. ISC [2Fe-2S] Synthesis II, encoded by (SS50377_11862-t26_1-p1 and SS50377_15482-t26_1-p1) or SS50377_11862-t26_1-p1 or SS50377_15482-t26_1-p1.
- Flavin adenine dinucleotide reduced + 2 H+ + IscU with two bound [2Fe-2S] clusters -> Flavin adenine dinucleotide oxidized + IscU with bound [4Fe-4S] cluster in the cytosol. ISC [4Fe-4S] Reduction, encoded by SS50377_11862-t26_1-p1.
- [2Fe-1S] desulfurated iron-sulfur cluster + IscS with bound sulfur + IscU scaffold protein -> 4 H+ + IscS sulfur acceptor protein + IscU with bound [2Fe-2S] cluster in the cytosol. ISC [2Fe-2S] regeneration, encoded by (SS50377_11862-t26_1-p1 and SS50377_15482-t26_1-p1) or SS50377_11862-t26_1-p1 or SS50377_15482-t26_1-p1.
- 4 H+ + IscU with bound [2Fe-2S] cluster -> [2Fe-2S] iron-sulfur cluster + IscU scaffold protein in the cytosol. ISC [2Fe-2S] Transfer, encoded by SS50377_11862-t26_1-p1.
- ATP + Dehydroglycine + 1-deoxy-D-xylulose 5-phosphate + H+ + IscS with bound sulfur + Nicotinamide adenine dinucleotide phosphate - reduced -> 4-Methyl-5-(2-phosphoethyl)-thiazole + AMP + CO2 + 2 H2O + IscS sulfur acceptor protein + Nicotinamide adenine dinucleotide phosphate + Diphosphate in the cytosol. Thiazole phosphate synthesis, encoded by (SS50377_15482-t26_1-p1 and SS50377_17252-t26_1-p1) or SS50377_15482-t26_1-p1 or SS50377_17252-t26_1-p1.

Subsystem: Cofactor and Prosthetic Group Biosynthesis